MetaCyc:GDP-mannose biosynthesis in Arabidopsis thaliana
Subsystem of Model Exported from COBRA Toolbox (emilpaulitz/PCM), a genome-scale metabolic model of Arabidopsis thaliana. It holds 4 reactions and 11 genes.

1. alpha-D-Glucose 6-phosphate ketol-isomerase, EC 5.3.1.9
   alpha-D-Glucose 6-phosphate <-> D-Fructose 6-phosphate  (chloroplast)
   Genes: LOC100281592 or lcl_NC_050097.1_prot_NP_001168977.1_4463 or lcl_NC_050102.1_prot_NP_001355255.1_2425 or lcl_NC_050102.1_prot_XP_008651420.1_2426
   Rhea 11816, 11817; KEGG R02740; MetaNetX MNXR197739

2. D-mannose-6-phosphate aldose-ketose-isomerase, EC 5.3.1.8
   2 H+, proton + D-Mannose 6-phosphate <-> D-Fructose 6-phosphate  (chloroplast)
   Genes: Potri.004G099100 or Potri.017G115500
   Rhea 12356, 12357; MetaNetX MNXR191977
   Note: Evidence and GPR from Uniprot or BRENDA

3. D-mannose 6-phosphate 1,6-phosphomutase, EC 5.4.2.8
   2 H+, proton + D-Mannose 6-phosphate <-> D-Mannose 1-phosphate  (chloroplast)
   Genes: GRMZM2G067908_T02.CDS or GRMZM2G069676_T02.CDS or GRMZM2G067908_T01.CDS or GRMZM2G069676_T03.CDS or GRMZM2G069676_T01.CDS
   Rhea 11140, 11141; KEGG R01818; MetaNetX MNXR145703
   Note: Evidence and GPR from Uniprot or BRENDA

4. GTP:alpha-D-mannose-1-phosphate guanylyltransferase, EC 2.7.7.13
   Guanosine triphosphate + H+, proton + D-Mannose 1-phosphate -> Diphosphate, Pyrophosphate + GDP-mannose  (chloroplast)
   Rhea 15229, 15230; KEGG R00885; MetaNetX MNXR145509
   Note: Imported from aragem model, gpr from Uniprot

Genes: LOC100281592, lcl_NC_050097.1_prot_NP_001168977.1_4463, lcl_NC_050102.1_prot_NP_001355255.1_2425, lcl_NC_050102.1_prot_XP_008651420.1_2426, GRMZM2G067908_T02.CDS, GRMZM2G069676_T02.CDS, GRMZM2G067908_T01.CDS, GRMZM2G069676_T03.CDS, GRMZM2G069676_T01.CDS, Potri.004G099100, Potri.017G115500